Model Exported from COBRA Toolbox (emilpaulitz/PCM): MetaCyc:glycolysis II (from fructose 6-phosphate)
Organism: an organism or community that the file does not name
28 reactions and 17 genes.

1. Pyr kinase, EC 2.7.1.40
   Adenosine 5-diphosphate + Phosphoenolpyruvate + H+, proton → Adenosine 5-triphosphate + Pyruvate  (chloroplast)
   Genes: ATBla_1_1G38960 and ATBla_1_3G32200

2. ATP:pyruvate,water phosphotransferase
   H2O, water + Adenosine 5-triphosphate + Pyruvate → Adenosine 5-monophosphate + Orthophosphate + Phosphoenolpyruvate + 2 H+, proton  (chloroplast)
   Note: Evidence and GPR from Uniprot or BRENDA

3. Pyr kinase, EC 2.7.1.40
   Adenosine 5-diphosphate + Phosphoenolpyruvate + H+, proton → Adenosine 5-triphosphate + Pyruvate  (chloroplast)
   Genes: ATBla_1_3G32200 and ATBla_1_5G51680

4. ATP:D-fructose-6-phosphate 1-phosphotransferase, EC 2.7.1.11
   Adenosine 5-triphosphate + H+, proton + D-Fructose 6-phosphate → Adenosine 5-diphosphate + Fructose 1,6-bisphosphate  (chloroplast)
   Genes: ATBla_1_2G22350

5. ATP:3-phospho-D-glycerate 1-phosphotransferase (reversible), EC 2.7.2.3
   Adenosine 5-diphosphate + 3-Phospho-D-glyceroyl phosphate → Adenosine 5-triphosphate + 3-Phosphoglycerate  (chloroplast)
   Genes: ATBla_1_1G51300

6. ATP:D-fructose-6-phosphate 1-phosphotransferase, EC 2.7.1.11
   Adenosine 5-triphosphate + H+, proton + D-Fructose 6-phosphate → Adenosine 5-diphosphate + Fructose 1,6-bisphosphate  (chloroplast)
   Genes: ATBla_1_5G60310

7. ATP:3-phospho-D-glycerate 1-phosphotransferase (reversible), EC 2.7.2.3
   Adenosine 5-diphosphate + 3-Phospho-D-glyceroyl phosphate → Adenosine 5-triphosphate + 3-Phosphoglycerate  (chloroplast)
   Genes: ATBla_1_3G21590

8. ATP:3-phospho-D-glycerate 1-phosphotransferase, EC 2.7.2.3
   Adenosine 5-triphosphate + 3-Phosphoglycerate → Adenosine 5-diphosphate + 3-Phospho-D-glyceroyl phosphate  (chloroplast)
   Genes: ATBla_1_1G51300

9. D-glyceraldehyde-3-phosphate:NAD+ oxidoreductase (phosphorylating) (reversible), EC 1.2.1.12
   Nicotinamide adenine dinucleotide - reduced + H+, proton + 3-Phospho-D-glyceroyl phosphate → Orthophosphate + Glyceraldehyde 3-phosphate + Nicotinamide adenine dinucleotide  (chloroplast)
   Genes: ATBla_1_1G25060

10. D-glyceraldehyde-3-phosphate aldose-ketose-isomerase, EC 5.3.1.1
   Glyceraldehyde 3-phosphate → glycerone phosphate  (chloroplast)
   Genes: ATBla_1_2G21180

11. D-glyceraldehyde-3-phosphate aldose-ketose-isomerase (reversible), EC 5.3.1.1
   glycerone phosphate → Glyceraldehyde 3-phosphate  (chloroplast)
   Genes: ATBla_1_2G21180

12. D-glyceraldehyde-3-phosphate:NAD+ oxidoreductase (phosphorylating), EC 1.2.1.12
   Orthophosphate + Glyceraldehyde 3-phosphate + Nicotinamide adenine dinucleotide → Nicotinamide adenine dinucleotide - reduced + H+, proton + 3-Phospho-D-glyceroyl phosphate  (chloroplast)
   Genes: ATBla_1_1G25060

13. D-glyceraldehyde-3-phosphate:NAD+ oxidoreductase (phosphorylating) (reversible), EC 1.2.1.12
   Nicotinamide adenine dinucleotide - reduced + H+, proton + 3-Phospho-D-glyceroyl phosphate → Orthophosphate + Glyceraldehyde 3-phosphate + Nicotinamide adenine dinucleotide  (chloroplast)
   Genes: ATBla_1_1G71360

14. D-glyceraldehyde-3-phosphate:NAD+ oxidoreductase (phosphorylating), EC 1.2.1.12
   Orthophosphate + Glyceraldehyde 3-phosphate + Nicotinamide adenine dinucleotide → Nicotinamide adenine dinucleotide - reduced + H+, proton + 3-Phospho-D-glyceroyl phosphate  (chloroplast)
   Genes: ATBla_1_1G71360

15. D-fructose-1,6-bisphosphate D-glyceraldehyde-3-phosphate-lyase (glycerone-phosphate-forming) (reversible), EC 4.1.2.13
   4 H+, proton + glycerone phosphate + Glyceraldehyde 3-phosphate → Fructose 1,6-bisphosphate  (chloroplast)
   Genes: ATBla_1_2G10120

16. D-Fructose-1,6-bisphosphate 1-phosphohydrolase, EC 3.1.3.11
   H2O, water + Fructose 1,6-bisphosphate → Orthophosphate + 2 H+, proton + D-Fructose 6-phosphate  (chloroplast)
   Genes: ATBla_1_3G49660

17. D-fructose-1,6-bisphosphate D-glyceraldehyde-3-phosphate-lyase (glycerone-phosphate-forming) (reversible), EC 4.1.2.13
   4 H+, proton + glycerone phosphate + Glyceraldehyde 3-phosphate → Fructose 1,6-bisphosphate  (chloroplast)
   Genes: ATBla_1_2G21350

18. D-fructose-1,6-bisphosphate D-glyceraldehyde-3-phosphate-lyase (glycerone-phosphate-forming), EC 4.1.2.13
   Fructose 1,6-bisphosphate → 4 H+, proton + glycerone phosphate + Glyceraldehyde 3-phosphate  (chloroplast)
   Genes: ATBla_1_2G10120

19. D-fructose-1,6-bisphosphate D-glyceraldehyde-3-phosphate-lyase (glycerone-phosphate-forming) (reversible), EC 4.1.2.13
   4 H+, proton + glycerone phosphate + Glyceraldehyde 3-phosphate → Fructose 1,6-bisphosphate  (chloroplast)
   Genes: ATBla_1_4G45840

20. D-fructose-1,6-bisphosphate D-glyceraldehyde-3-phosphate-lyase (glycerone-phosphate-forming), EC 4.1.2.13
   Fructose 1,6-bisphosphate → 4 H+, proton + glycerone phosphate + Glyceraldehyde 3-phosphate  (chloroplast)
   Genes: ATBla_1_2G21350

21. D-fructose-1,6-bisphosphate D-glyceraldehyde-3-phosphate-lyase (glycerone-phosphate-forming), EC 4.1.2.13
   Fructose 1,6-bisphosphate → 4 H+, proton + glycerone phosphate + Glyceraldehyde 3-phosphate  (chloroplast)
   Genes: ATBla_1_4G45840

22. ATP:3-phospho-D-glycerate 1-phosphotransferase, EC 2.7.2.3
   Adenosine 5-triphosphate + 3-Phosphoglycerate → Adenosine 5-diphosphate + 3-Phospho-D-glyceroyl phosphate  (chloroplast)
   Genes: ATBla_1_3G21590

23. D-phosphoglycerate 2,3-phosphomutase (reversible), EC 5.4.2.11
   3-Phosphoglycerate → 2-Phosphoglycerate  (chloroplast)
   Genes: ATBla_1_1G30590

24. 2-phospho-D-glycerate hydro-lyase (phosphoenolpyruvate-forming), EC 4.2.1.11
   2-Phosphoglycerate → H2O, water + Phosphoenolpyruvate  (chloroplast)
   Genes: ATBla_1_1G66160

25. 2-phospho-D-glycerate hydro-lyase (phosphoenolpyruvate-forming) (reversible), EC 4.2.1.11
   H2O, water + Phosphoenolpyruvate → 2-Phosphoglycerate  (chloroplast)
   Genes: ATBla_1_1G66160

26. D-phosphoglycerate 2,3-phosphomutase, EC 5.4.2.11
   2-Phosphoglycerate → 3-Phosphoglycerate  (chloroplast)
   Genes: ATBla_1_1G30590

27. D-phosphoglycerate 2,3-phosphomutase (reversible), EC 5.4.2.11
   3-Phosphoglycerate → 2-Phosphoglycerate  (chloroplast)
   Genes: ATBla_1_1G69920

28. D-phosphoglycerate 2,3-phosphomutase, EC 5.4.2.11
   2-Phosphoglycerate → 3-Phosphoglycerate  (chloroplast)
   Genes: ATBla_1_1G69920

Genes: ATBla_1_1G38960, ATBla_1_3G32200, ATBla_1_5G51680, ATBla_1_1G66160, ATBla_1_2G22350, ATBla_1_5G60310, ATBla_1_3G49660, ATBla_1_2G21180, ATBla_1_1G25060, ATBla_1_1G71360, ATBla_1_2G10120, ATBla_1_2G21350, ATBla_1_4G45840, ATBla_1_1G51300, ATBla_1_3G21590, ATBla_1_1G30590, ATBla_1_1G69920